Citric Acid Cycle in Achromobacter xylosoxidans
Subsystem of Achromobacter xylosoxidans GCA_002083165.2 (cristalzucsd/Achromobacter_xylosoxidans), a genome-scale metabolic model of Achromobacter xylosoxidans. It holds 11 reactions and 23 genes.
The model file names no subsystems; reactions are grouped by the subsystem or pathway that their identifiers have in BiGG, VMH, KEGG or MetaCyc, so a group may be only a fragment of its pathway.

- Fumarate + 2-Demethylmenaquinol 8 -> 2-Demethylmenaquinone 8 + Succinate in the cytoplasm. Fumarate reductase (EC 1.3.99.1), encoded by G_PNL94147__46__1 [PNL94147.1] or G_PNL95069__46__1 [PNL95069.1] or G_PNL95069__46__1 [PNL95069.1].
- ATP + Succinate + CoA <-> ADP + Phosphate + Succinyl-CoA in the cytoplasm. Succinyl-CoA synthetase (ADP-forming) (EC 6.2.1.5), encoded by G_PNL98582__46__1 [PNL98582.1] and G_PNL98581__46__1 [PNL98581.1].
- Fumarate + H2O <-> L-Malate in the cytoplasm. Fumarase (EC 4.2.1.2), encoded by G_PNL99339__46__1 [PNL99339.1] or G_PNL99339__46__1 [PNL99339.1] or G_PNL99339__46__1 [PNL99339.1].
- NAD+ + L-Malate <-> H+ + Oxaloacetate + NADH in the cytoplasm. Malate dehydrogenase (EC 1.1.1.37, 1.1.1.299), encoded by G_PNL94216__46__1 [PNL94216.1] or G_PNL98783__46__1 [PNL98783.1] or G_PNL98430__46__1 [PNL98430.1] or G_PNL96638__46__1 [PNL96638.1].
- Acetyl-CoA + H2O + Oxaloacetate -> H+ + Citrate + CoA in the cytoplasm. Citrate synthase (EC 2.3.3.16, 2.3.3.1, 2.3.3.3), encoded by G_PNL98777__46__1 [PNL98777.1].
- Citrate <-> H2O + Cis-Aconitate in the cytoplasm. Aconitase (half-reaction A, Citrate hydro-lyase) (EC 4.2.1.3), encoded by G_PNL96315__46__1 [PNL96315.1] or G_PNL95941__46__1 [PNL95941.1] or G_PNL95578__46__1 [PNL95578.1].
- H2O + Cis-Aconitate <-> Isocitrate in the cytoplasm. Aconitase (half-reaction B, Isocitrate hydro-lyase) (EC 4.2.1.3), encoded by G_PNL96315__46__1 [PNL96315.1] or G_PNL95941__46__1 [PNL95941.1] or G_PNL95578__46__1 [PNL95578.1].
- NADP+ + Isocitrate <-> 2-Oxoglutarate + NADPH + CO2 in the cytoplasm. Isocitrate dehydrogenase (NADP) (EC 1.1.1.42), encoded by G_PNL97338__46__1 [PNL97338.1] or G_PNL99067__46__1 [PNL99067.1].
- 2-Oxoglutarate + NAD+ + CoA -> NADH + CO2 + Succinyl-CoA in the cytoplasm. 2-Oxogluterate dehydrogenase (EC 1.2.1.52, 2.3.1.61, 1.8.1.4, 1.2.4.2), encoded by G_PNL98767__46__1 [PNL98767.1] or G_PNL98766__46__1 [PNL98766.1] or (G_PNL98765__46__1 [PNL98765.1] and G_PNL97906__46__1 [PNL97906.1] and G_PNL97860__46__1 [PNL97860.1] and G_PNL97639__46__1 [PNL97639.1] and G_PNL95102__46__1 [PNL95102.1]).
- O2 + L-Malate -> Hydrogen peroxide + Oxaloacetate in the cytoplasm. Malate oxidase (EC 1.1.5.4), encoded by G_PNL97408__46__1 [PNL97408.1].
- L-Malate + Ubiquinone-8 -> Ubiquinol-8 + Oxaloacetate in the cytoplasm. Malate dehydrogenase (ubiquinone 8 as acceptor), encoded by G_PNL97408__46__1 [PNL97408.1].

Genes: G_PNL98777__46__1, G_PNL97338__46__1, G_PNL99067__46__1, G_PNL94147__46__1, G_PNL95069__46__1, G_PNL94216__46__1, G_PNL98783__46__1, G_PNL98430__46__1, G_PNL96638__46__1, G_PNL98767__46__1, G_PNL98766__46__1, G_PNL98765__46__1, G_PNL97906__46__1, G_PNL97860__46__1, G_PNL97639__46__1, G_PNL95102__46__1, G_PNL98582__46__1, G_PNL98581__46__1, G_PNL96315__46__1, G_PNL95941__46__1, G_PNL95578__46__1, G_PNL97408__46__1, G_PNL99339__46__1